filtered-Reactions.tbl (DriesClose/Validation-PaRMMoSaHN): L-tyrosine degradation V (Stickland reaction)
Organism: an organism or community that the file does not name
5 reactions and 7 genes.

1. L-Tryptophan:2-oxoglutarate aminotransferase, EC 2.6.1.1, 2.6.1.57, 2.6.1.27
   2-Oxoglutarate + L-Tryptophan ⇌ L-Glutamate + Indolepyruvate  (cytosol)
   Genes: EGBHEG_00200 or EGBHEG_09735 or EGBHEG_10665

2. 5-Hydroxy-L-tryptophan:2-oxoglutarate aminotransferase, EC 2.6.1.1, 2.6.1.57, 2.6.1.27
   2-Oxoglutarate + 5-Hydroxy-L-tryptophan ⇌ L-Glutamate + 5-Hydroxyindolepyruvate  (cytosol)
   Genes: EGBHEG_00200 or EGBHEG_09735 or EGBHEG_10665

3. 3-(aryl)acrylate reductase, EC 1.3.8.15
   ETF-Reduced + (E)-Cinnamate → H+ + ETF-Oxidized + Phenylpropanoate  (cytosol)
   Genes: EGBHEG_05725 or EGBHEG_11625 or EGBHEG_14245 or EGBHEG_23550

4. 3-(aryl)acrylate reductase, EC 1.3.8.15
   ETF-Reduced + (2E)-3-(1H-indol-3-yl)prop-2-enoate → H+ + ETF-Oxidized + 3-(1H-indol-3-yl)propanoate  (cytosol)
   Genes: EGBHEG_05725 or EGBHEG_11625 or EGBHEG_14245 or EGBHEG_23550

5. 3-(aryl)acrylate reductase, EC 1.3.8.15
   ETF-Reduced + 4-Coumarate → H+ + ETF-Oxidized + Phloretate  (cytosol)
   Genes: EGBHEG_05725 or EGBHEG_11625 or EGBHEG_14245 or EGBHEG_23550

Genes: EGBHEG_00200, EGBHEG_09735, EGBHEG_10665, EGBHEG_05725, EGBHEG_11625, EGBHEG_14245, EGBHEG_23550